2702.338 (emmamglass/bacterialvaginosis_interactions): Phenylalanine, tyrosine and tryptophan biosynthesis
Organism: Gardnerella vaginalis
16 reactions and 14 genes.
The model file names no subsystems; reactions are grouped by the subsystem or pathway that their identifiers have in BiGG, VMH, KEGG or MetaCyc, so a group may be only a fragment of its pathway.
Gene identifiers with a prefix, such as bbay:A4V04_08065, appear to be sequence matches in KEGG and can belong to other species.

1. L-Arogenate hydro-lyase (decarboxylating) (rxn19253_c), EC 4.2.1.51, 4.2.1.91
   Pretyrosine + H+ → CO2 + L-Phenylalanine + H2O  (cytosol)
   Genes: bbay:A4V04_08065 or gva:HMPREF0424_0482 or vfi:VF_1270

2. ATP:shikimate 3-phosphotransferase (rxn38710_c), EC 2.7.1.71
   Shikimate + ATP ⇌ 3-phosphoshikimate + ADP + H+  (cytosol)
   Genes: gva:HMPREF0424_0380

3. 3-Phosphoshikimate 1-Carboxyvinyltransferase (rxn33166_c), EC 2.5.1.19
   Phosphoenolpyruvate + 3-phosphoshikimate → 5-O--1-Carboxyvinyl-3-phosphoshikimate + Phosphate  (cytosol)
   Genes: gva:HMPREF0424_0622

4. Chorismate Synthase (rxn32460_c), EC 4.2.3.5
   5-O--1-Carboxyvinyl-3-phosphoshikimate → Phosphate + Chorismate  (cytosol)
   Genes: gva:HMPREF0424_0379

5. Chorismate Mutase (rxn33299_c), EC 5.4.99.5
   Chorismate → Prephenate  (cytosol)
   Genes: gva:HMPREF0424_0482 or gva:HMPREF0424_0113

6. Prephenate Dehydratase (rxn33346_c), EC 4.2.1.51, 4.2.1.91
   Prephenate + H+ → H2O + CO2 + Phenylpyruvate  (cytosol)
   Genes: bbay:A4V04_08065 or gva:HMPREF0424_0482 or vfi:VF_1270

7. Prephenate Dehydrogenase (rxn33078_c), EC 1.3.1.12
   NAD + Prephenate → NADH + CO2 + p-hydroxyphenylpyruvate  (cytosol)
   Genes: gva:HMPREF0424_0483

8. Shikimate 5-Dehydrogenase (rxn27110_c), EC 1.1.1.25, 1.1.1.282
   NADP + Shikimate ⇌ 3-Dehydroshikimate + NADPH + H+  (cytosol)
   Genes: ptp:RCA23_c30470 or gva:HMPREF0424_0911

9. 3-DEHYDROQUINATE-DEHYDRATASE-RXN (rxn30580_c), EC 4.2.1.10
   5-Dehydroquinate ⇌ H2O + 3-Dehydroshikimate  (cytosol)
   Genes: gva:HMPREF0424_0381

10. ANPRT (rxn38274_c), EC 2.4.2.18
   Anthranilate + PRPP → N-5-phosphoribosyl-anthranilate + PPi + H+  (cytosol)
   Genes: daa:AKL17_1428

11. N-(5-Phospho-beta-D-ribosyl)anthranilate ketol-isomerase (rxn02508_c), EC 5.3.1.24
   N-5-phosphoribosyl-anthranilate ⇌ 1-(2-carboxyphenylamino)-1-deoxyribulose 5-phosphate  (cytosol)

12. 1-(2-Carboxyphenylamino)-1-Deoxy-D-Ribulose-5-Phosphate Carboxy-Lyase(Cyclizing) (rxn02507_c), EC 4.1.1.48
   1-(2-carboxyphenylamino)-1-deoxyribulose 5-phosphate + H+ → H2O + CO2 + Indoleglycerol phosphate  (cytosol)

13. (1S,2R)-1-C-(Indol-3-Yl)Glycerol 3-Phosphate D-Glyceraldehyde-3-Phosphate-Lyase (rxn33281_c), EC 4.1.2.8, 4.2.1.20
   Indoleglycerol phosphate ⇌ indol + Glyceraldehyde3-phosphate  (cytosol)
   Genes: gva:HMPREF0424_1349

14. L-Serine hydro-lyase (adding indoleglycerol-phosphate) (rxn30979_c), EC 4.2.1.122, 4.2.1.20
   L-Serine + indol → L-Tryptophan + H2O  (cytosol)
   Genes: gva:HMPREF0424_1349

15. Dahpsyn-Rxn.N (rxn38069_c), EC 2.5.1.54, 4.1.2.15
   H2O + Phosphoenolpyruvate + D-Erythrose4-phosphate → Phosphate + DAHP  (cytosol)
   Genes: gva:HMPREF0424_0218

16. 3-Dehydroquinate-Synthase-Rxn.D (rxn32559_c), EC 4.2.3.4
   DAHP → 5-Dehydroquinate + Phosphate  (cytosol)
   Genes: gva:HMPREF0424_0380

Genes: bbay:A4V04_08065, gva:HMPREF0424_0482, vfi:VF_1270, gva:HMPREF0424_0380, gva:HMPREF0424_0113, gva:HMPREF0424_1349, gva:HMPREF0424_0622, gva:HMPREF0424_0483, ptp:RCA23_c30470, gva:HMPREF0424_0911, gva:HMPREF0424_0381, daa:AKL17_1428, gva:HMPREF0424_0218, gva:HMPREF0424_0379